One subsystem of Rhodosporidium toruloides-GEM_v1.3.0 (ranaabarghout/kinGEMs), a genome-scale metabolic model of Rhodotorula toruloides NP11: 12 reactions and 8 genes.
The model file names no subsystems; reactions are grouped by the subsystem or pathway that their identifiers have in BiGG, VMH, KEGG or MetaCyc, so a group may be only a fragment of its pathway.

1. (R,R)-butanediol dehydrogenase, EC 1.1.1.4
   (R,R)-2,3-butanediol + NAD => (R)-acetoin + H+ + NADH  (cytoplasm)
   Genes: RHTO_04102
   Note: Included by getModelFromHomology

2. (R)-Acetoin:NAD+ oxidoreductase, EC 1.1.1.303
   (R)-acetoin + NAD => H+ + NADH + diacetyl  (cytoplasm)
   Genes: RHTO_04102
   Note: Included by getModelFromHomology

3. 2-aceto-2-hydroxybutanoate synthase, EC 2.2.1.6
   2-oxobutanoate + H+ + pyruvate => (S)-2-acetyl-2-hydroxybutanoate + CO2  (mitochondrion)
   Genes: (RHTO_03988 and RHTO_03298) or RHTO_03298
   Note: Included by getModelFromHomology

4. acetolactate synthase, EC 2.2.1.6
   H+ + 2 pyruvate => 2-acetyllactic acid + CO2  (mitochondrion)
   Genes: (RHTO_03988 and RHTO_03298) or RHTO_03298
   Note: Included by getModelFromHomology

5. acetyl-CoA C-acetyltransferase, EC 2.3.1.9
   2 acetyl-CoA => acetoacetyl-CoA + CoA  (cytoplasm)
   Genes: RHTO_02048
   Note: Included by getModelFromHomology

6. hydroxymethylglutaryl CoA synthase, EC 2.3.3.10
   acetoacetyl-CoA + acetyl-CoA + H2O => 3-hydroxy-3-methylglutaryl-CoA + CoA + H+  (cytoplasm)
   Genes: RHTO_02305
   Note: Included by getModelFromHomology

7. acetyl-CoA C-acetyltransferase, EC 2.3.1.9
   2 acetyl-CoA => acetoacetyl-CoA + CoA  (mitochondrion)
   Genes: RHTO_02048
   Note: Included by getModelFromHomology

8. hydroxymethylglutaryl CoA synthase, EC 2.3.3.10
   acetoacetyl-CoA + acetyl-CoA + H2O => 3-hydroxy-3-methylglutaryl-CoA + CoA + H+  (mitochondrion)
   Genes: RHTO_02305
   Note: Included by getModelFromHomology

9. Probable diacetyl reductase [(R)-acetoin forming] 2 (EC 1.1.1.303)
   NAD [nucleus] + (R)-acetoin [nucleus] => H+ [cytoplasm] + diacetyl [nucleus] + NADH [nucleus]
   Genes: RHTO_04102
   Note: Included by getModelFromHomology

10. 4-aminobutyrate transaminase, EC 2.6.1.19
   2-oxoglutarate + gamma-aminobutyrate => L-glutamate + succinic semialdehyde  (cytoplasm)
   Genes: RHTO_00202
   Note: Included by getModelFromHomology

11. glutamate decarboxylase, EC 4.1.1.15
   H+ + L-glutamate => CO2 + gamma-aminobutyrate  (cytoplasm)
   Genes: RHTO_01440
   Note: Included by getModelFromHomology

12. succinate-semialdehyde dehydrogenase (NADP), EC 1.2.1.16
   H2O + NADP(+) + succinic semialdehyde => 2 H+ + NADPH + succinate  (cytoplasm)
   Genes: RHTO_02062
   Note: Included by getModelFromHomology

Subsystem: Butanoate metabolism